Biosynthesis of secondary metabolites - Lycium barbarum (goji berry) (part 5 of 6)
KEGG pathway lbb01110
Organism: Lycium barbarum (goji berry) (Eukaryotes > Plants > Eudicots > Nightshade family)
Projected from a reference pathway through KEGG orthologs, so not all of it need apply to this organism.

[Further reactions]
Phosphatidate <=> 1-Acyl-sn-glycerol 3-phosphate. Phosphatidate + CoA <=> 1-Acyl-sn-glycerol 3-phosphate + Acyl-CoA (R02241, EC 2.3.1.51). Catalysed by 1-acyl-sn-glycerol-3-phosphate acyltransferase: 132602956; lysocardiolipin and lysophospholipid acyltransferase: 132599146, 132619001, 132627960; lysophospholipid acyltransferase: 132603854, 132634971; lysophosphatidic acid acyltransferase / lysophosphatidylinositol acyltransferase: 132607498, 132634396, 132643568; TAG lipase / steryl ester hydrolase / phospholipase A2 / LPA acyltransferase: 132605498, 132607429.
Phosphatidylcholine <=> 1,2-Diacyl-sn-glycerol. Phosphatidylcholine + H2O <=> 1,2-Diacyl-sn-glycerol + Choline phosphate (R01312, EC 3.1.4.3). Catalysed by phospholipase C: 132626385, 132631185, 132632463.
1,2-Diacyl-sn-glycerol <=> Phosphatidate. ATP + 1,2-Diacyl-sn-glycerol <=> ADP + Phosphatidate (R02240, EC 2.7.1.107). Catalysed by diacylglycerol kinase (ATP): 132602831, 132603502, 132609077, 132616843, 132625582, 132630814, 132630823, 132632878, 132633226, 132636384, 132639983.
Links 1,2-Diacyl-sn-glycerol and Triacylglycerol. Phospholipid + 1,2-Diacyl-sn-glycerol <=> Lysophospholipid + Triacylglycerol (R05333, EC 2.3.1.158). Catalysed by phospholipid:diacylglycerol acyltransferase: 132600511, 132604477, 132616596, 132618405, 132633501.
Links Triacylglycerol and 1,2-Diacyl-sn-glycerol. Triacylglycerol + CoA <=> 1,2-Diacyl-sn-glycerol + Acyl-CoA (R02251, EC 2.3.1.20). Catalysed by diacylglycerol O-acyltransferase 1: 132617055, 132636891; diacylglycerol O-acyltransferase 2, plant: 132622858; diacylglycerol O-acyltransferase 3, plant: 132604457; diacylglycerol/phytol O-acyltransferase: 132621533, 132645221, 132645223.
Links 1,2-Diacyl-sn-glycerol and Sulfoquinovosyldiacylglycerol. UDP-6-sulfoquinovose + 1,2-Diacyl-sn-glycerol <=> Sulfoquinovosyldiacylglycerol + UDP (R06867). Catalysed by sulfoquinovosyltransferase: 132607009, 132630714.
Phosphatidylcholine <=> (9Z,12Z,15Z)-Octadecatrienoic acid. Phosphatidylcholine + H2O <=> 1-Acyl-sn-glycero-3-phosphocholine + (9Z,12Z,15Z)-Octadecatrienoic acid (R07859, EC 3.1.1.4). Catalysed by secretory phospholipase A2: 132603315; TAG lipase / steryl ester hydrolase / phospholipase A2 / LPA acyltransferase: 132605498, 132607429.
Phosphatidylcholine <=> (9Z,12Z,15Z)-Octadecatrienoic acid. Phosphatidylcholine + H2O <=> 2-Acyl-sn-glycero-3-phosphocholine + (9Z,12Z,15Z)-Octadecatrienoic acid (R07860, EC 3.1.1.32). Catalysed by phospholipase A1: 132613306, 132642401, 132644484; phospholipase A1: 132613850, 132621227.
Phosphatidylethanolamine <=> 1,2-Diacyl-sn-glycerol. Phosphatidylethanolamine + H2O <=> 1,2-Diacyl-sn-glycerol + Ethanolamine phosphate (R02052, EC 3.1.4.3, 3.1.4.62). Catalysed by phospholipase C: 132626385, 132631185, 132632463; ceramide phosphoethanolamine synthase / phosphatidylethanolamine phospholipase C: 132630597.
Phosphatidyl-N-methylethanolamine <=> Phosphatidyl-N-dimethylethanolamine. S-Adenosyl-L-methionine + Phosphatidyl-N-methylethanolamine <=> S-Adenosyl-L-homocysteine + Phosphatidyl-N-dimethylethanolamine (R03424, EC 2.1.1.71). Catalysed by phosphatidyl-N-methylethanolamine N-methyltransferase: 132599017.
Phosphatidyl-N-dimethylethanolamine <=> Phosphatidylcholine. S-Adenosyl-L-methionine + Phosphatidyl-N-dimethylethanolamine <=> S-Adenosyl-L-homocysteine + Phosphatidylcholine (R01320, EC 2.1.1.71). Catalysed by phosphatidyl-N-methylethanolamine N-methyltransferase: 132599017.
Phosphatidylethanolamine <=> 1,2-Diacyl-sn-glycerol. CDP-ethanolamine + 1,2-Diacyl-sn-glycerol <=> CMP + Phosphatidylethanolamine (R02057, EC 2.7.8.1). Catalysed by ethanolaminephosphotransferase: 132641874.
Phosphatidylserine <=> Phosphatidylethanolamine. Phosphatidylethanolamine + L-Serine <=> Phosphatidylserine + Ethanolamine (R07376, EC 2.7.8.29). Catalysed by phosphatidylserine synthase 2: 132613680, 132641674.
ADP <=> ATP. ATP + NDP <=> ADP + Nucleoside triphosphate (R00331, EC 2.7.4.6). Catalysed by nucleoside-diphosphate kinase: 132601856, 132608777, 132632490, 132634777, 132640748, 132645812.
L-Ornithine <=> L-Glutamate 5-semialdehyde. L-Ornithine + 2-Oxoglutarate <=> L-Glutamate 5-semialdehyde + L-Glutamate (R00667, EC 2.6.1.13). Catalysed by ornithine--oxo-acid transaminase: 132609184.
L-Glutamate 5-semialdehyde <=> L-Glutamyl 5-phosphate. L-Glutamate 5-semialdehyde + Orthophosphate + NADP+ <=> L-Glutamyl 5-phosphate + NADPH + H+ (R03313, EC 1.2.1.41). Catalysed by delta-1-pyrroline-5-carboxylate synthetase: 132606142, 132608787.
N-Acetyl-L-glutamate 5-semialdehyde <=> N-Acetyl-L-glutamate 5-phosphate. N-Acetyl-L-glutamate 5-semialdehyde + Orthophosphate + NADP+ <=> N-Acetyl-L-glutamate 5-phosphate + NADPH + H+ (R03443, EC 1.2.1.38). Catalysed by N-acetyl-gamma-glutamyl-phosphate reductase: 132599084.
L-Ornithine <=> Putrescine. L-Ornithine <=> Putrescine + CO2 (R00670, EC 4.1.1.17). Catalysed by ornithine decarboxylase: 132628161, 132632380, 132634142, 132634143.
Putrescine <=> N-Methylputrescine. S-Adenosyl-L-methionine + Putrescine <=> S-Adenosyl-L-homocysteine + N-Methylputrescine (R01153, EC 2.1.1.53). Catalysed by putrescine N-methyltransferase: 132611393, 132614642, 132614993.
N-Methylputrescine <=> 1-Methylpyrrolinium. N-Methylputrescine + Oxygen + H+ <=> 1-Methylpyrrolinium + Hydrogen peroxide + Ammonia (R04027, EC 1.4.3.21). Catalysed by primary-amine oxidase: 132601628, 132601647, 132611042, 132611043, 132618551, 132635052, 132636385, 132641132.
S-Adenosylmethioninamine + Putrescine <=> Spermidine. S-Adenosylmethioninamine + Putrescine <=> 5'-Methylthioadenosine + Spermidine (R01920, EC 2.5.1.16). Catalysed by spermidine synthase: 132613763, 132632043, 132641370.
sn-Glycerol 3-phosphate <=> Glycerone phosphate. sn-Glycerol 3-phosphate + NAD+ <=> Glycerone phosphate + NADH + H+ (R00842, EC 1.1.1.8). Catalysed by glycerol-3-phosphate dehydrogenase (NAD+): 132611236, 132613524, 132625217, 132644828.
sn-Glycerol 3-phosphate <=> Glycerone phosphate. sn-Glycerol 3-phosphate + FAD <=> Glycerone phosphate + FADH2 (R00848, EC 1.1.5.3). Catalysed by glycerol-3-phosphate dehydrogenase: 132613976.
sn-Glycerol 3-phosphate <=> 1-Acyl-sn-glycerol 3-phosphate. sn-Glycerol 3-phosphate + Acyl-CoA <=> 1-Acyl-sn-glycerol 3-phosphate + CoA (R00851, EC 2.3.1.15). Catalysed by glycerol-3-phosphate O-acyltransferase 3/4: 132599382; glycerol-3-phosphate acyltransferase: 132616123, 132616778, 132630729, 132640343, 132645569.
sn-Glycerol 3-phosphate <=> 2-Acyl-sn-glycerol 3-phosphate. sn-Glycerol 3-phosphate + Acyl-CoA <=> 2-Acyl-sn-glycerol 3-phosphate + CoA (R06872, EC 2.3.1.198). Catalysed by glycerol-3-phosphate acyltransferase: 132616123, 132616778, 132630729, 132640343, 132645569.
D-Ribulose 5-phosphate <=> D-Xylulose 5-phosphate (R01529, EC 5.1.3.1). Catalysed by ribulose-phosphate 3-epimerase: 132632923, 132641541.
4-Hydroxy-3-polyprenylbenzoate <=> 3,4-Dihydroxy-5-polyprenylbenzoate. 4-Hydroxy-3-polyprenylbenzoate + 2 Reduced [2Fe-2S] ferredoxin + Oxygen + 2 H+ <=> 3,4-Dihydroxy-5-polyprenylbenzoate + 2 Oxidized [2Fe-2S] ferredoxin + H2O (R08770, EC 1.14.15.45). Catalysed by 4-hydroxy-3-polyprenylbenzoate 5-hydroxylase / 2-methoxy-6-polyprenylphenol 4-hydroxylase: 132610219.
3,4-Dihydroxy-5-polyprenylbenzoate <=> 3-Methoxy-4-hydroxy-5-polyprenylbenzoate. 3,4-Dihydroxy-5-polyprenylbenzoate + S-Adenosyl-L-methionine <=> 3-Methoxy-4-hydroxy-5-polyprenylbenzoate + S-Adenosyl-L-homocysteine (R08771, EC 2.1.1.114). Catalysed by polyprenyldihydroxybenzoate methyltransferase / 3-demethylubiquinol 3-O-methyltransferase: 132618275.
3-Methoxy-4-hydroxy-5-polyprenylbenzoate <=> 2-Polyprenyl-6-methoxyphenol. 3-Methoxy-4-hydroxy-5-polyprenylbenzoate <=> 2-Polyprenyl-6-methoxyphenol + CO2 (R08772, EC 4.1.1.130). Catalysed by 4-hydroxy-3-methoxy-5-polyprenylbenzoate decarboxylase: 132641952.
2-Polyprenyl-6-methoxyphenol <=> 2-Polyprenyl-6-methoxy-1,4-benzoquinone. 2-Polyprenyl-6-methoxyphenol + Oxygen <=> 2-Polyprenyl-6-methoxy-1,4-benzoquinone + H2O (R08773, EC 1.14.13.-). Catalysed by 4-hydroxy-3-polyprenylbenzoate 5-hydroxylase / 2-methoxy-6-polyprenylphenol 4-hydroxylase: 132610219.
2-Polyprenyl-6-methoxy-1,4-benzoquinone <=> 2-Polyprenyl-3-methyl-6-methoxy-1,4-benzoquinone. 2-Polyprenyl-6-methoxy-1,4-benzoquinone + S-Adenosyl-L-methionine <=> 2-Polyprenyl-3-methyl-6-methoxy-1,4-benzoquinone + S-Adenosyl-L-homocysteine (R08774). Catalysed by 2-methoxy-6-polyprenyl-1,4-benzoquinol methylase: 132645106.
2-Polyprenyl-3-methyl-5-hydroxy-6-methoxy-1,4-benzoquinone <=> Ubiquinone. 2-Polyprenyl-3-methyl-5-hydroxy-6-methoxy-1,4-benzoquinone + S-Adenosyl-L-methionine <=> Ubiquinone + S-Adenosyl-L-homocysteine (R08781, EC 2.1.1.64). Catalysed by polyprenyldihydroxybenzoate methyltransferase / 3-demethylubiquinol 3-O-methyltransferase: 132618275.
Indolylmethylthiohydroximate <=> Indolylmethyl-desulfoglucosinolate. Indolylmethylthiohydroximate + UDP-glucose <=> Indolylmethyl-desulfoglucosinolate + UDP (R08164, EC 2.4.1.195). Catalysed by N-hydroxythioamide S-beta-glucosyltransferase: 132641414, 132641416.
D-Fructose 6-phosphate <=> D-Fructose 1,6-bisphosphate. ATP + D-Fructose 6-phosphate <=> ADP + D-Fructose 1,6-bisphosphate (R00756, EC 2.7.1.11). Catalysed by 6-phosphofructokinase 1: 132604218, 132614201, 132614787, 132616814, 132631671, 132635850.
D-Fructose 1,6-bisphosphate <=> Glycerone phosphate + D-Glyceraldehyde 3-phosphate (R01068, EC 4.1.2.13). Catalysed by fructose-bisphosphate aldolase, class I: 132599231, 132607170, 132616658, 132622210, 132623810, 132629888, 132641676.
D-Glyceraldehyde 3-phosphate <=> Glycerone phosphate (R01015, EC 5.3.1.1). Catalysed by triosephosphate isomerase (TIM): 132599285, 132605872, 132606616, 132614384.
D-Glyceraldehyde 3-phosphate <=> 3-Phospho-D-glyceroyl phosphate. D-Glyceraldehyde 3-phosphate + Orthophosphate + NAD+ <=> 3-Phospho-D-glyceroyl phosphate + NADH + H+ (R01061, EC 1.2.1.12). Catalysed by glyceraldehyde 3-phosphate dehydrogenase (phosphorylating): 132601832, 132627418, 132632493, 132641234, 132641383.
D-Glyceraldehyde 3-phosphate + D-Fructose 6-phosphate <=> D-Erythrose 4-phosphate + D-Xylulose 5-phosphate. D-Fructose 6-phosphate + D-Glyceraldehyde 3-phosphate <=> D-Erythrose 4-phosphate + D-Xylulose 5-phosphate (R01067, EC 2.2.1.1). Catalysed by transketolase: 132635327, 132640742.
D-Glyceraldehyde 3-phosphate + Sedoheptulose 7-phosphate <=> D-Xylulose 5-phosphate + D-Ribose 5-phosphate. Sedoheptulose 7-phosphate + D-Glyceraldehyde 3-phosphate <=> D-Ribose 5-phosphate + D-Xylulose 5-phosphate (R01641, EC 2.2.1.1). Catalysed by transketolase: 132635327, 132640742.
D-Ribose 5-phosphate <=> 5-Phospho-alpha-D-ribose 1-diphosphate. ATP + D-Ribose 5-phosphate <=> AMP + 5-Phospho-alpha-D-ribose 1-diphosphate (R01049, EC 2.7.6.1). Catalysed by ribose-phosphate pyrophosphokinase: 132635159, 132635257, 132640687.
D-Ribose 5-phosphate <=> D-Ribulose 5-phosphate (R01056, EC 5.3.1.6). Catalysed by ribose 5-phosphate isomerase A: 132613266, 132613940, 132623625, 132641637, 132645274.
D-Glyceraldehyde 3-phosphate + Sedoheptulose 7-phosphate <=> D-Erythrose 4-phosphate + D-Fructose 6-phosphate. Sedoheptulose 7-phosphate + D-Glyceraldehyde 3-phosphate <=> D-Erythrose 4-phosphate + D-Fructose 6-phosphate (R08575, EC 2.2.1.2). Catalysed by transaldolase: 132613883, 132635079.
D-Fructose 6-phosphate <=> D-Fructose 1,6-bisphosphate. D-Fructose 1,6-bisphosphate + H2O <=> D-Fructose 6-phosphate + Orthophosphate (R00762, EC 3.1.3.11). Catalysed by fructose-1,6-bisphosphatase I: 132598849, 132603871, 132606824, 132606825, 132627320, 132630619.
D-Fructose 6-phosphate <=> D-Fructose 1,6-bisphosphate. Diphosphate + D-Fructose 6-phosphate <=> Orthophosphate + D-Fructose 1,6-bisphosphate (R00764, EC 2.7.1.90). Catalysed by diphosphate-dependent phosphofructokinase: 132604202, 132617254, 132621260, 132628269.
2-Oxoadipate <=> Glutaryl-CoA. 2-Oxoadipate + CoA + NAD+ <=> Glutaryl-CoA + CO2 + NADH + H+ (R01933, EC 1.2.1.-). Catalysed by dihydrolipoyl dehydrogenase: 132598429, 132604479, 132640319, 132640331; 2-oxoglutarate dehydrogenase E2 component (dihydrolipoamide succinyltransferase): 132616629, 132636335.
L-2-Aminoadipate 6-semialdehyde <=> N6-(L-1,3-Dicarboxypropyl)-L-lysine. N6-(L-1,3-Dicarboxypropyl)-L-lysine + NAD+ + H2O <=> L-Glutamate + L-2-Aminoadipate 6-semialdehyde + NADH + H+ (R02313, EC 1.5.1.9). Catalysed by alpha-aminoadipic semialdehyde synthase: 132603356.
N6-(L-1,3-Dicarboxypropyl)-L-lysine <=> L-Lysine. N6-(L-1,3-Dicarboxypropyl)-L-lysine + NADP+ + H2O <=> L-Lysine + 2-Oxoglutarate + NADPH + H+ (R00716, EC 1.5.1.8). Catalysed by alpha-aminoadipic semialdehyde synthase: 132603356.
L-2-Aminoadipate <=> L-2-Aminoadipate 6-semialdehyde. L-2-Aminoadipate 6-semialdehyde + NAD+ + H2O <=> L-2-Aminoadipate + NADH + H+ (R03102, EC 1.2.1.31). Catalysed by aldehyde dehydrogenase family 7 member A1: 132610006, 132633524.
L-2-Aminoadipate <=> L-2-Aminoadipate 6-semialdehyde. L-2-Aminoadipate 6-semialdehyde + NADP+ + H2O <=> L-2-Aminoadipate + NADPH + H+ (R03103, EC 1.2.1.31). Catalysed by aldehyde dehydrogenase family 7 member A1: 132610006, 132633524.
Indole <=> L-Tryptophan. L-Serine + Indole <=> L-Tryptophan + H2O (R00674, EC 4.2.1.20). Catalysed by tryptophan synthase alpha chain: 132645182; tryptophan synthase beta chain: 132618724, 132628278, 132631764; tryptophan synthase beta chain: 132604258.
S-Adenosyl-L-methionine <=> S-Adenosylmethioninamine. S-Adenosyl-L-methionine + H+ <=> S-Adenosylmethioninamine + CO2 (R00178, EC 4.1.1.50). Catalysed by S-adenosylmethionine decarboxylase: 132599860, 132602900, 132613243, 132621656, 132626196, 132641875.
Gibberellin A9 <=> Gibberellin A51. Gibberellin A9 + 2-Oxoglutarate + Oxygen <=> Gibberellin A51 + Succinate + CO2 (R06337, EC 1.14.11.13). Catalysed by gibberellin 2beta-dioxygenase: 132606264, 132609471, 132611328, 132615410, 132617231, 132617661, 132617863, 132623627, 132623909, 132626758, 132628073, 132629289, 132640323, 132644914.
Gibberellin A51 <=> Gibberellin A51-catabolite (R06343, EC 1.14.11.13). Catalysed by gibberellin 2beta-dioxygenase: 132606264, 132609471, 132611328, 132615410, 132617231, 132617661, 132617863, 132623627, 132623909, 132626758, 132628073, 132629289, 132640323, 132644914.
L-Arginine <=> Urea + L-Ornithine. L-Arginine + H2O <=> L-Ornithine + Urea (R00551, EC 3.5.3.1). Catalysed by arginase: 132645721.
L-Arginine <=> Agmatine. L-Arginine <=> Agmatine + CO2 (R00566, EC 4.1.1.19). Catalysed by arginine decarboxylase: 132599240, 132606593.
Agmatine <=> N-Carbamoylputrescine. Agmatine + H2O <=> N-Carbamoylputrescine + Ammonia (R01416, EC 3.5.3.12). Catalysed by agmatine deiminase: 132603536, 132604373.
Isocitrate <=> 2-Oxoglutarate. Isocitrate + NAD+ <=> 2-Oxoglutarate + CO2 + NADH + H+ (R00709, EC 1.1.1.41). Catalysed by isocitrate dehydrogenase (NAD+): 132599390, 132606053, 132606678, 132622029, 132623750.
Isocitrate <=> Oxalosuccinate. Isocitrate + NADP+ <=> Oxalosuccinate + NADPH + H+ (R01899, EC 1.1.1.42). Catalysed by isocitrate dehydrogenase: 132614311, 132622012, 132624788.
Oxalosuccinate <=> 2-Oxoglutarate. Oxalosuccinate <=> 2-Oxoglutarate + CO2 (R00268, EC 1.1.1.42). Catalysed by isocitrate dehydrogenase: 132614311, 132622012, 132624788.
(S)-Malate <=> Fumarate. (S)-Malate <=> Fumarate + H2O (R01082, EC 4.2.1.2). Catalysed by fumarate hydratase, class II: 132605578, 132608826.
D-Glucose 1-phosphate <=> ADP-glucose. ADP-glucose + H2O <=> AMP + D-Glucose 1-phosphate (R00951, EC 3.6.1.21). Catalysed by ADP-sugar diphosphatase: 132635014.
D-Glucose 1-phosphate <=> alpha-D-Glucose 6-phosphate (R00959, EC 5.4.2.2). Catalysed by phosphoglucomutase: 132631803, 132640825, 132641236.
alpha-D-Glucose 6-phosphate <=> beta-D-Glucose 6-phosphate (R02739, EC 5.1.3.15, 5.3.1.9). Catalysed by glucose-6-phosphate 1-epimerase: 132603372, 132621580, 132622340, 132634823, 132645490; glucose-6-phosphate isomerase: 132618765, 132627608.
beta-D-Glucose 6-phosphate <=> D-Glucono-1,5-lactone 6-phosphate. beta-D-Glucose 6-phosphate + NADP+ <=> D-Glucono-1,5-lactone 6-phosphate + NADPH + H+ (R02736, EC 1.1.1.363, 1.1.1.49). Catalysed by glucose-6-phosphate 1-dehydrogenase: 132598488, 132617959, 132622705, 132641312.
D-Glucono-1,5-lactone 6-phosphate <=> 6-Phospho-D-gluconate. D-Glucono-1,5-lactone 6-phosphate + H2O <=> 6-Phospho-D-gluconate (R02035, EC 3.1.1.31). Catalysed by 6-phosphogluconolactonase: 132606019, 132632137, 132639794, 132641947.
6-Phospho-D-gluconate <=> D-Ribulose 5-phosphate. 6-Phospho-D-gluconate + NADP+ <=> D-Ribulose 5-phosphate + CO2 + NADPH + H+ (R01528, EC 1.1.1.44). Catalysed by 6-phosphogluconate dehydrogenase: 132603820, 132613612, 132641894.
6-Phospho-D-gluconate <=> D-Ribulose 5-phosphate. 6-Phospho-D-gluconate + NAD+ <=> D-Ribulose 5-phosphate + CO2 + NADH + H+ (R10221, EC 1.1.1.343). Catalysed by 6-phosphogluconate dehydrogenase: 132603820, 132613612, 132641894.
beta-D-Glucose 6-phosphate <=> D-Glucono-1,5-lactone 6-phosphate. beta-D-Glucose 6-phosphate + NAD+ <=> D-Glucono-1,5-lactone 6-phosphate + NADH + H+ (R10907, EC 1.1.1.363). Catalysed by glucose-6-phosphate 1-dehydrogenase: 132598488, 132617959, 132622705, 132641312.
alpha-D-Glucose 6-phosphate <=> beta-D-Fructose 6-phosphate (R02740, EC 5.3.1.9). Catalysed by glucose-6-phosphate isomerase: 132618765, 132627608.
alpha-D-Glucose 6-phosphate <=> D-Fructose 6-phosphate (R13199, EC 5.3.1.9). Catalysed by glucose-6-phosphate isomerase: 132618765, 132627608.
D-Glucose 1-phosphate <=> D-Glucose 6-phosphate (R08639, EC 5.4.2.2). Catalysed by phosphoglucomutase: 132631803, 132640825, 132641236.
D-Glucose 6-phosphate <=> D-Glucose. ATP + D-Glucose <=> ADP + D-Glucose 6-phosphate (R00299, EC 2.7.1.1). Catalysed by hexokinase: 132625112, 132628114, 132633420, 132636835, 132643620, 132645846.
D-Gluconic acid <=> 6-Phospho-D-gluconate. ATP + D-Gluconic acid <=> ADP + 6-Phospho-D-gluconate (R01737, EC 2.7.1.12). Catalysed by gluconokinase: 132628393.
D-Glucose 6-phosphate <=> D-Fructose 6-phosphate (R00771, EC 5.3.1.9). Catalysed by glucose-6-phosphate isomerase: 132618765, 132627608.
D-Glucose 6-phosphate <=> 1D-myo-Inositol 3-phosphate (R07324, EC 5.5.1.4). Catalysed by myo-inositol-1-phosphate synthase: 132613878, 132640508.
1D-myo-Inositol 3-phosphate <=> myo-Inositol. 1D-myo-Inositol 3-phosphate + H2O <=> myo-Inositol + Orthophosphate (R01187, EC 3.1.3.25). Catalysed by myo-inositol-1(or 4)-monophosphatase: 132621764, 132622121; inositol-phosphate phosphatase / L-galactose 1-phosphate phosphatase: 132614884, 132614953; inositol-phosphate phosphatase / L-galactose 1-phosphate phosphatase / histidinol-phosphatase: 132599198, 132615550, 132644329.
1D-myo-Inositol 3-phosphate <=> myo-Inositol. ATP + myo-Inositol <=> ADP + 1D-myo-Inositol 3-phosphate (R07279, EC 2.7.1.64). Catalysed by 1D-myo-inositol 3-kinase: 132606198.
Starch <=> D-Glucose 1-phosphate. Starch + Orthophosphate <=> Amylose + D-Glucose 1-phosphate (R02111, EC 2.4.1.1). Catalysed by glycogen phosphorylase: 132616784, 132621507, 132631116, 132641987; 4-alpha-glucanotransferase: 132613805, 132621292.
Starch <=> Maltose + Dextrin. Starch <=> Dextrin + Maltose (R02112, EC 3.2.1.1, 3.2.1.2). Catalysed by alpha-amylase: 132621394, 132627863, 132627865, 132628167, 132641520; beta-amylase: 132608955, 132609602, 132609762, 132618105, 132626890, 132634743, 132635210, 132635213, 132635214, 132640304, 132645581.
Maltodextrin <=> Maltose. Maltodextrin + H2O <=> Maltose (R11262, EC 3.2.1.1, 3.2.1.2). Catalysed by alpha-amylase: 132621394, 132627863, 132627865, 132628167, 132641520; beta-amylase: 132608955, 132609602, 132609762, 132618105, 132626890, 132634743, 132635210, 132635213, 132635214, 132640304, 132645581.
alpha,alpha-Trehalose <=> D-Glucose. alpha,alpha-Trehalose + H2O <=> 2 D-Glucose (R00010, EC 3.2.1.28). Catalysed by alpha,alpha-trehalase: 132634736, 132634738.
Naringenin <=> Eriodictyol. Naringenin + [Reduced NADPH---hemoprotein reductase] + Oxygen <=> Eriodictyol + [Oxidized NADPH---hemoprotein reductase] + H2O (R02442, EC 1.14.14.81, 1.14.14.82). Catalysed by flavonoid 3'-monooxygenase: 132632867; flavonoid 3',5'-hydroxylase: 132600497.
Eriodictyol <=> Taxifolin. Eriodictyol + 2-Oxoglutarate + Oxygen <=> Taxifolin + Succinate + CO2 (R03640, EC 1.14.11.9). Catalysed by naringenin 3-dioxygenase: 132621943.
Taxifolin <=> Quercetin. Taxifolin + 2-Oxoglutarate + Oxygen <=> Quercetin + Succinate + CO2 + H2O (R02160, EC 1.14.20.6). Catalysed by flavonol synthase: 132627034.
Isoquercitrin <=> Rutin. Isoquercitrin + UDP-L-rhamnose <=> Rutin + UDP (R04900, EC 2.4.1.159). Catalysed by flavonol-3-O-glucoside L-rhamnosyltransferase: 132610527.
Quercetin <=> Myricetin. Quercetin + [Reduced NADPH---hemoprotein reductase] + Oxygen <=> Myricetin + [Oxidized NADPH---hemoprotein reductase] + H2O (R10258, EC 1.14.14.81). Catalysed by flavonoid 3',5'-hydroxylase: 132600497.
Myricetin <=> Laricitrin. Myricetin + S-Adenosyl-L-methionine <=> Laricitrin + S-Adenosyl-L-homocysteine (R06815, EC 2.1.1.267). Catalysed by flavonoid O-methyltransferase: 132617324.
Laricitrin <=> Syringetin. Laricitrin + S-Adenosyl-L-methionine <=> Syringetin + S-Adenosyl-L-homocysteine (R06816, EC 2.1.1.267). Catalysed by flavonoid O-methyltransferase: 132617324.
Taxifolin <=> Dihydromyricetin. Taxifolin + [Reduced NADPH---hemoprotein reductase] + Oxygen <=> Dihydromyricetin + [Oxidized NADPH---hemoprotein reductase] + H2O (R03639, EC 1.14.14.81). Catalysed by flavonoid 3',5'-hydroxylase: 132600497.
Dihydromyricetin <=> Myricetin. Dihydromyricetin + 2-Oxoglutarate + Oxygen <=> Myricetin + Succinate + CO2 + H2O (R06539, EC 1.14.20.6). Catalysed by flavonol synthase: 132627034.
Eriodictyol <=> Pentahydroxyflavanone. Eriodictyol + [Reduced NADPH---hemoprotein reductase] + Oxygen <=> Pentahydroxyflavanone + [Oxidized NADPH---hemoprotein reductase] + H2O (R04902, EC 1.14.14.81). Catalysed by flavonoid 3',5'-hydroxylase: 132600497.
Pentahydroxyflavanone <=> Dihydromyricetin. Pentahydroxyflavanone + 2-Oxoglutarate + Oxygen <=> Dihydromyricetin + Succinate + CO2 (R05039, EC 1.14.11.9). Catalysed by naringenin 3-dioxygenase: 132621943.
Eriodictyol <=> Luteolin. Eriodictyol + [Reduced NADPH---hemoprotein reductase] + Oxygen <=> Luteolin + [Oxidized NADPH---hemoprotein reductase] + 2 H2O (R12279, EC 1.14.19.76). Catalysed by flavone synthase II: 132626350.
Apigenin <=> Luteolin. Apigenin + [Reduced NADPH---hemoprotein reductase] + Oxygen <=> Luteolin + [Oxidized NADPH---hemoprotein reductase] + H2O (R06537, EC 1.14.14.81, 1.14.14.82). Catalysed by flavonoid 3'-monooxygenase: 132632867; flavonoid 3',5'-hydroxylase: 132600497.
Naringenin <=> Apigenin. Naringenin + [Reduced NADPH---hemoprotein reductase] + Oxygen <=> Apigenin + [Oxidized NADPH---hemoprotein reductase] + 2 H2O (R12278, EC 1.14.19.76). Catalysed by flavone synthase II: 132626350.
O-Succinyl-L-homoserine <=> Succinate + L-Cystathionine. O-Succinyl-L-homoserine + L-Cysteine <=> L-Cystathionine + Succinate (R03260, EC 2.5.1.48). Catalysed by cystathionine gamma-synthase: 132620399, 132621300.
Succinate <=> Succinyl-CoA. GTP + Succinate + CoA <=> GDP + Orthophosphate + Succinyl-CoA (R00432, EC 6.2.1.4). Catalysed by succinyl-CoA synthetase alpha subunit: 132621618, 132625484; succinyl-CoA synthetase beta subunit: 132607776.
Succinate <=> Succinyl-CoA. ITP + Succinate + CoA <=> IDP + Orthophosphate + Succinyl-CoA (R00727, EC 6.2.1.4). Catalysed by succinyl-CoA synthetase alpha subunit: 132621618, 132625484; succinyl-CoA synthetase beta subunit: 132607776.
Succinate <=> Fumarate. Quinone + Succinate <=> Hydroquinone + Fumarate (R02164, EC 1.3.5.1). Catalysed by succinate dehydrogenase (ubiquinone) flavoprotein subunit: 132624908; succinate dehydrogenase (ubiquinone) iron-sulfur subunit: 132615065, 132615314, 132621603.
L-Threonine <=> Glycine. L-Threonine <=> Glycine + Acetaldehyde (R00751, EC 4.1.2.48). Catalysed by threonine aldolase: 132613360.
L-Threonine <=> 2-Oxobutanoate. L-Threonine <=> 2-Oxobutanoate + Ammonia (R00996, EC 4.3.1.19). Catalysed by threonine dehydratase: 132605343, 132607149, 132629953.
Daidzein <=> 2'-Hydroxydaidzein. Daidzein + [Reduced NADPH---hemoprotein reductase] + Oxygen <=> 2'-Hydroxydaidzein + [Oxidized NADPH---hemoprotein reductase] + H2O (R06606, EC 1.14.14.90). Catalysed by isoflavone/4'-methoxyisoflavone 2'-hydroxylase: 132624051.
Pseudobaptigenin <=> 2',7-Dihydroxy-4',5'-methylenedioxyisoflavone. Pseudobaptigenin + [Reduced NADPH---hemoprotein reductase] + Oxygen <=> 2',7-Dihydroxy-4',5'-methylenedioxyisoflavone + [Oxidized NADPH---hemoprotein reductase] + H2O (R07746, EC 1.14.14.90). Catalysed by isoflavone/4'-methoxyisoflavone 2'-hydroxylase: 132624051.
9-cis-Violaxanthin <=> 9'-cis-Neoxanthin (R06951, EC 5.3.99.9). Catalysed by neoxanthin synthase: 132604100.
Abscisate <=> 8'-Hydroxyabscisate. Abscisate + [Reduced NADPH---hemoprotein reductase] + Oxygen <=> 8'-Hydroxyabscisate + [Oxidized NADPH---hemoprotein reductase] + H2O (R07202, EC 1.14.14.137). Catalysed by (+)-abscisic acid 8'-hydroxylase: 132599055, 132609623, 132627860, 132635471.
dTDP-L-rhamnose <=> dTDP-4-oxo-6-deoxy-D-glucose. dTDP-L-rhamnose + NADP+ <=> dTDP-4-oxo-6-deoxy-D-glucose + NADPH + H+ (R08935, EC 1.1.1.-). Catalysed by 3,5-epimerase/4-reductase: 132634986.
Geranyl diphosphate <=> Myrcene. Geranyl diphosphate <=> Myrcene + Diphosphate (R02009, EC 4.2.3.15). Catalysed by (-)-camphene/tricyclene/(4S)-limonene/myrcene synthase: 132598839.
Geranyl diphosphate <=> (S)-Limonene. Geranyl diphosphate <=> (S)-Limonene + Diphosphate (R02013, EC 4.2.3.16). Catalysed by (-)-camphene/tricyclene/(4S)-limonene/myrcene synthase: 132598839.
(6E)-8-Hydroxygeraniol <=> (6E)-8-Oxogeranial. (6E)-8-Hydroxygeraniol + 2 NADP+ <=> (6E)-8-Oxogeranial + 2 NADPH + 2 H+ (R08499, EC 1.1.1.324). Catalysed by 8-hydroxygeraniol dehydrogenase: 132614181, 132614242, 132614243, 132614851, 132615022, 132616209, 132617051.
Geranyl diphosphate <=> all-trans-Nonaprenyl diphosphate. Geranyl diphosphate + 7 Isopentenyl diphosphate <=> all-trans-Nonaprenyl diphosphate + 7 Diphosphate (R09250, EC 2.5.1.84). Catalysed by all-trans-nonaprenyl-diphosphate synthase: 132617245.
delta-Carotene <=> epsilon-Carotene (R07840, EC 5.5.1.18). Catalysed by lycopene epsilon-cyclase: 132636893.
beta-Carotene <=> 9-cis-beta-Carotene (R10282, EC 5.2.1.14). Catalysed by beta-carotene isomerase: 132610503.
9-cis-beta-Carotene <=> 9-cis-10'-Apo-beta-carotenal. 9-cis-beta-Carotene + Oxygen <=> 9-cis-10'-Apo-beta-carotenal + beta-Ionone (R10557, EC 1.13.11.68). Catalysed by 9-cis-beta-carotene 9',10'-cleaving dioxygenase: 132600045.
9-cis-10'-Apo-beta-carotenal <=> Carlactone. 9-cis-10'-Apo-beta-carotenal + 2 Oxygen <=> Carlactone + (2E,4E,6E)-7-Hydroxy-4-methylhepta-2,4,6-trienal (R10558, EC 1.13.11.69). Catalysed by carlactone synthase / all-trans-10'-apo-beta-carotenal 13,14-cleaving dioxygenase: 132638345.
Links Echinenone and 3'-Hydroxyechinenone. Echinenone + 2 Reduced ferredoxin + H+ + Oxygen <=> 3'-Hydroxyechinenone + 2 Oxidized ferredoxin + H2O (R07561, EC 1.14.15.24). Catalysed by beta-carotene 3-hydroxylase: 132631965, 132639408.
Links 3'-Hydroxyechinenone and Adonixanthin. 3'-Hydroxyechinenone + 2 Reduced ferredoxin + H+ + Oxygen <=> Adonixanthin + 2 Oxidized ferredoxin + H2O (R07569, EC 1.14.15.24). Catalysed by beta-carotene 3-hydroxylase: 132631965, 132639408.
Echinenone <=> 3-Hydroxyechinenone. Echinenone + 2 Reduced ferredoxin + H+ + Oxygen <=> 3-Hydroxyechinenone + 2 Oxidized ferredoxin + H2O (R07562, EC 1.14.15.24). Catalysed by beta-carotene 3-hydroxylase: 132631965, 132639408.
3-Hydroxyechinenone <=> Adonixanthin. 3-Hydroxyechinenone + 2 Reduced ferredoxin + H+ + Oxygen <=> Adonixanthin + 2 Oxidized ferredoxin + H2O (R07570, EC 1.14.15.24). Catalysed by beta-carotene 3-hydroxylase: 132631965, 132639408.
Violaxanthin <=> Neoxanthin (R06948, EC 5.3.99.9). Catalysed by neoxanthin synthase: 132604100.
Dihydrokaempferol <=> Taxifolin. Dihydrokaempferol + [Reduced NADPH---hemoprotein reductase] + Oxygen <=> Taxifolin + [Oxidized NADPH---hemoprotein reductase] + H2O (R03124, EC 1.14.14.81, 1.14.14.82). Catalysed by flavonoid 3'-monooxygenase: 132632867; flavonoid 3',5'-hydroxylase: 132600497.
Dihydrokaempferol <=> Kaempferol. Dihydrokaempferol + 2-Oxoglutarate + Oxygen <=> Kaempferol + Succinate + CO2 + H2O (R03126, EC 1.14.20.6). Catalysed by flavonol synthase: 132627034.
Kaempferol <=> Quercetin. Kaempferol + [Reduced NADPH---hemoprotein reductase] + Oxygen <=> Quercetin + [Oxidized NADPH---hemoprotein reductase] + H2O (R06538, EC 1.14.14.81, 1.14.14.82). Catalysed by flavonoid 3'-monooxygenase: 132632867; flavonoid 3',5'-hydroxylase: 132600497.
Kaempferol 3-O-glucoside <=> Kaempferol-3-O-rutinoside. Kaempferol 3-O-glucoside + UDP-L-rhamnose <=> Kaempferol-3-O-rutinoside + UDP (R12046, EC 2.4.1.159). Catalysed by flavonol-3-O-glucoside L-rhamnosyltransferase: 132610527.
Kaempferol <=> Kaempferol-3-O-galactoside. Kaempferol + UDP-alpha-D-galactose <=> Kaempferol-3-O-galactoside + UDP (R06808, EC 2.4.1.234). Catalysed by kaempferol 3-O-beta-D-galactosyltransferase: 132602024.
cis-3,4-Leucopelargonidin <=> Dihydrokaempferol. cis-3,4-Leucopelargonidin + 2-Oxoglutarate + Oxygen <=> Dihydrokaempferol + Succinate + CO2 + H2O (R06540, EC 1.14.20.4). Catalysed by anthocyanidin synthase: 132634997.
cis-3,4-Leucopelargonidin <=> Afzelechin. cis-3,4-Leucopelargonidin + NADPH + H+ <=> Afzelechin + NADP+ + H2O (R06615, EC 1.17.1.3). Catalysed by leucoanthocyanidin reductase: 132641829.
Pelargonidin <=> Pelargonidin 3-O-glucoside. Pelargonidin + UDP-glucose <=> Pelargonidin 3-O-glucoside + UDP (R06534, EC 2.4.1.115). Catalysed by anthocyanidin 3-O-glucosyltransferase: 132607181.
Fe-coproporphyrin III <=> Coproporphyrin III. Fe-coproporphyrin III + 2 H+ <=> Coproporphyrin III + Fe2+ (R11329, EC 4.99.1.9). Catalysed by protoporphyrin/coproporphyrin ferrochelatase: 132635888, 132640946.
Aminofructose 6-phosphate <=> Iminoerythrose 4-phosphate. Aminofructose 6-phosphate + D-Ribose 5-phosphate <=> Iminoerythrose 4-phosphate + Sedoheptulose 7-phosphate (R06590, EC 2.2.1.1). Catalysed by transketolase: 132635327, 132640742.
Cadaverine <=> 5-Aminopentanal. Cadaverine + H2O + Oxygen <=> 5-Aminopentanal + Ammonia + Hydrogen peroxide (R06740, EC 1.4.3.21). Catalysed by primary-amine oxidase: 132601628, 132601647, 132611042, 132611043, 132618551, 132635052, 132636385, 132641132.
